Reactions with no subsystem in Escherichia coli str. K-12 substr. MG1655 (part 68 of 165)
Subsystem of Merged_Matrix_Aarash_Sampling (opencobra/cobratoolbox), a genome-scale metabolic model of Escherichia coli str. K-12 substr. MG1655. It holds 21493 reactions and 207 genes.

reaction | equation | compartment | EC | gene rule | PMID
tl_elo_b3289_1_rib1 | 428 EF-G.GTP + 27 EF-Tu.GTP.ala1-tRNA + 13 EF-Tu.GTP.ala2-tRNA + 25 EF-Tu.GTP.arg1-tRNA + 2 EF-Tu.GTP.argX-tRNA + 12 EF-Tu.GTP.asn1-tRNA + 23 EF-Tu.GTP.asp1-tRNA + 7 EF-Tu.GTP.cysT-tRNA + 15 EF-Tu.GTP.gln1-tRNA + 20 EF-Tu.GTP.gln2-tRNA + 27 EF-Tu.GTP.glu1-tRNA + 21 EF-Tu.GTP.gly1-tRNA + 4 EF-Tu.GTP.glyT-tRNA + 2 EF-Tu.GTP.glyU-tRNA + 11 EF-Tu.GTP.hisR-tRNA + 19 EF-Tu.GTP.ile1-tRNA + EF-Tu.GTP.ile2-tRNA + 14 EF-Tu.GTP.leu1-tRNA + 8 EF-Tu.GTP.leu2-tRNA + 15 EF-Tu.GTP.leuU-tRNA + 3 EF-Tu.GTP.leuW-tRNA + 13 EF-Tu.GTP.leuZ-tRNA + 23 EF-Tu.GTP.lys1-tRNA + 8 EF-Tu.GTP.met1-tRNA + 9 EF-Tu.GTP.phe1-tRNA + 9 EF-Tu.GTP.pro1-tRNA + 9 EF-Tu.GTP.pro2-tRNA + EF-Tu.GTP.proL-tRNA + 8 EF-Tu.GTP.proM-tRNA + 4 EF-Tu.GTP.ser1-tRNA + 3 EF-Tu.GTP.ser2-tRNA + 2 EF-Tu.GTP.ser3-tRNA + 3 EF-Tu.GTP.serT-tRNA + 5 EF-Tu.GTP.serV-tRNA + 10 EF-Tu.GTP.thr1-tRNA + EF-Tu.GTP.thr2-tRNA + 4 EF-Tu.GTP.thr3-tRNA + 4 EF-Tu.GTP.thrU-tRNA + 10 EF-Tu.GTP.trpT-tRNA + 10 EF-Tu.GTP.tyr1-tRNA + 8 EF-Tu.GTP.val1-tRNA + 4 EF-Tu.GTP.val2-tRNA + 11 EF-Tu.GTP.val3-tRNA + 2140 mg2 + rib_ini_b3289_1 → rib_70_elo1_b3289_1_cplx | several | - | - | -
tl_elo_b3289_1_rib2 | 427 H2O + rib_70_elo1_b3289_1_cplx → 427 EF-G.GDP + 427 EF-Tu.GDP + 27 ala1_tRNA + 13 ala2_tRNA + 25 arg1_tRNA + 2 argX_tRNA + 12 asn1_tRNA + 23 asp1_tRNA + 7 cysT_tRNA + fmet_tRNA + 15 gln1_tRNA + 20 gln2_tRNA + 27 glu1_tRNA + 21 gly1_tRNA + 4 glyT_tRNA + 2 glyU_tRNA + 854 H+ + 11 hisR_tRNA + 19 ile1_tRNA + ile2_tRNA + 14 leu1_tRNA + 8 leu2_tRNA + 15 leuU_tRNA + 3 leuW_tRNA + 13 leuZ_tRNA + 22 lys1_tRNA + 8 met1_tRNA + 2140 mg2 + 9 phe1_tRNA + 854 Phosphate + 9 pro1_tRNA + 9 pro2_tRNA + proL_tRNA + 8 proM_tRNA + rib_70_elo2_b3289_1_cplx + 4 ser1_tRNA + 3 ser2_tRNA + 2 ser3_tRNA + 3 serT_tRNA + 5 serV_tRNA + 10 thr1_tRNA + thr2_tRNA + 4 thr3_tRNA + 4 thrU_tRNA + 10 trpT_tRNA + 10 tyr1_tRNA + 8 val1_tRNA + 4 val2_tRNA + 11 val3_tRNA | several | - | - | -
tl_elo_b3289_25_rib1 | 10700 EF-G.GTP + 675 EF-Tu.GTP.ala1-tRNA + 325 EF-Tu.GTP.ala2-tRNA + 625 EF-Tu.GTP.arg1-tRNA + 50 EF-Tu.GTP.argX-tRNA + 300 EF-Tu.GTP.asn1-tRNA + 575 EF-Tu.GTP.asp1-tRNA + 175 EF-Tu.GTP.cysT-tRNA + 375 EF-Tu.GTP.gln1-tRNA + 500 EF-Tu.GTP.gln2-tRNA + 675 EF-Tu.GTP.glu1-tRNA + 525 EF-Tu.GTP.gly1-tRNA + 100 EF-Tu.GTP.glyT-tRNA + 50 EF-Tu.GTP.glyU-tRNA + 275 EF-Tu.GTP.hisR-tRNA + 475 EF-Tu.GTP.ile1-tRNA + 25 EF-Tu.GTP.ile2-tRNA + 350 EF-Tu.GTP.leu1-tRNA + 200 EF-Tu.GTP.leu2-tRNA + 375 EF-Tu.GTP.leuU-tRNA + 75 EF-Tu.GTP.leuW-tRNA + 325 EF-Tu.GTP.leuZ-tRNA + 575 EF-Tu.GTP.lys1-tRNA + 200 EF-Tu.GTP.met1-tRNA + 225 EF-Tu.GTP.phe1-tRNA + 225 EF-Tu.GTP.pro1-tRNA + 225 EF-Tu.GTP.pro2-tRNA + 25 EF-Tu.GTP.proL-tRNA + 200 EF-Tu.GTP.proM-tRNA + 100 EF-Tu.GTP.ser1-tRNA + 75 EF-Tu.GTP.ser2-tRNA + 50 EF-Tu.GTP.ser3-tRNA + 75 EF-Tu.GTP.serT-tRNA + 125 EF-Tu.GTP.serV-tRNA + 250 EF-Tu.GTP.thr1-tRNA + 25 EF-Tu.GTP.thr2-tRNA + 100 EF-Tu.GTP.thr3-tRNA + 100 EF-Tu.GTP.thrU-tRNA + 250 EF-Tu.GTP.trpT-tRNA + 250 EF-Tu.GTP.tyr1-tRNA + 200 EF-Tu.GTP.val1-tRNA + 100 EF-Tu.GTP.val2-tRNA + 275 EF-Tu.GTP.val3-tRNA + 53500 mg2 + rib_ini_b3289_25 → rib_70_elo1_b3289_25_cplx | several | - | - | -
tl_elo_b3289_25_rib2 | 10675 H2O + rib_70_elo1_b3289_25_cplx → 10675 EF-G.GDP + 10675 EF-Tu.GDP + 675 ala1_tRNA + 325 ala2_tRNA + 625 arg1_tRNA + 50 argX_tRNA + 300 asn1_tRNA + 575 asp1_tRNA + 175 cysT_tRNA + 25 fmet_tRNA + 375 gln1_tRNA + 500 gln2_tRNA + 675 glu1_tRNA + 525 gly1_tRNA + 100 glyT_tRNA + 50 glyU_tRNA + 21350 H+ + 275 hisR_tRNA + 475 ile1_tRNA + 25 ile2_tRNA + 350 leu1_tRNA + 200 leu2_tRNA + 375 leuU_tRNA + 75 leuW_tRNA + 325 leuZ_tRNA + 550 lys1_tRNA + 200 met1_tRNA + 53500 mg2 + 225 phe1_tRNA + 21350 Phosphate + 225 pro1_tRNA + 225 pro2_tRNA + 25 proL_tRNA + 200 proM_tRNA + rib_70_elo2_b3289_25_cplx + 100 ser1_tRNA + 75 ser2_tRNA + 50 ser3_tRNA + 75 serT_tRNA + 125 serV_tRNA + 250 thr1_tRNA + 25 thr2_tRNA + 100 thr3_tRNA + 100 thrU_tRNA + 250 trpT_tRNA + 250 tyr1_tRNA + 200 val1_tRNA + 100 val2_tRNA + 275 val3_tRNA | several | - | - | -
tl_elo_b3294_1_rib1 | 126 EF-G.GTP + 14 EF-Tu.GTP.ala1-tRNA + 3 EF-Tu.GTP.ala2-tRNA + 18 EF-Tu.GTP.arg1-tRNA + 7 EF-Tu.GTP.asn1-tRNA + 4 EF-Tu.GTP.asp1-tRNA + EF-Tu.GTP.cysT-tRNA + EF-Tu.GTP.gln1-tRNA + EF-Tu.GTP.gln2-tRNA + 9 EF-Tu.GTP.glu1-tRNA + 7 EF-Tu.GTP.gly1-tRNA + 3 EF-Tu.GTP.hisR-tRNA + 6 EF-Tu.GTP.ile1-tRNA + 10 EF-Tu.GTP.leu1-tRNA + EF-Tu.GTP.leuU-tRNA + 8 EF-Tu.GTP.lys1-tRNA + 3 EF-Tu.GTP.met1-tRNA + 5 EF-Tu.GTP.phe1-tRNA + 3 EF-Tu.GTP.pro1-tRNA + EF-Tu.GTP.pro2-tRNA + 2 EF-Tu.GTP.serT-tRNA + 5 EF-Tu.GTP.serV-tRNA + 5 EF-Tu.GTP.thr2-tRNA + EF-Tu.GTP.thr3-tRNA + 2 EF-Tu.GTP.tyr1-tRNA + 2 EF-Tu.GTP.val1-tRNA + 4 EF-Tu.GTP.val3-tRNA + 630 mg2 + rib_ini_b3294_1 → rib_70_elo1_b3294_1_cplx | several | - | - | -
tl_elo_b3294_1_rib2 | 125 H2O + rib_70_elo1_b3294_1_cplx → 125 EF-G.GDP + 125 EF-Tu.GDP + 14 ala1_tRNA + 3 ala2_tRNA + 18 arg1_tRNA + 7 asn1_tRNA + 4 asp1_tRNA + cysT_tRNA + fmet_tRNA + gln1_tRNA + gln2_tRNA + 8 glu1_tRNA + 7 gly1_tRNA + 250 H+ + 3 hisR_tRNA + 6 ile1_tRNA + 10 leu1_tRNA + leuU_tRNA + 8 lys1_tRNA + 3 met1_tRNA + 630 mg2 + 5 phe1_tRNA + 250 Phosphate + 3 pro1_tRNA + pro2_tRNA + rib_70_elo2_b3294_1_cplx + 2 serT_tRNA + 5 serV_tRNA + 5 thr2_tRNA + thr3_tRNA + 2 tyr1_tRNA + 2 val1_tRNA + 4 val3_tRNA | several | - | - | -
tl_elo_b3294_3_rib1 | 378 EF-G.GTP + 42 EF-Tu.GTP.ala1-tRNA + 9 EF-Tu.GTP.ala2-tRNA + 54 EF-Tu.GTP.arg1-tRNA + 21 EF-Tu.GTP.asn1-tRNA + 12 EF-Tu.GTP.asp1-tRNA + 3 EF-Tu.GTP.cysT-tRNA + 3 EF-Tu.GTP.gln1-tRNA + 3 EF-Tu.GTP.gln2-tRNA + 27 EF-Tu.GTP.glu1-tRNA + 21 EF-Tu.GTP.gly1-tRNA + 9 EF-Tu.GTP.hisR-tRNA + 18 EF-Tu.GTP.ile1-tRNA + 30 EF-Tu.GTP.leu1-tRNA + 3 EF-Tu.GTP.leuU-tRNA + 24 EF-Tu.GTP.lys1-tRNA + 9 EF-Tu.GTP.met1-tRNA + 15 EF-Tu.GTP.phe1-tRNA + 9 EF-Tu.GTP.pro1-tRNA + 3 EF-Tu.GTP.pro2-tRNA + 6 EF-Tu.GTP.serT-tRNA + 15 EF-Tu.GTP.serV-tRNA + 15 EF-Tu.GTP.thr2-tRNA + 3 EF-Tu.GTP.thr3-tRNA + 6 EF-Tu.GTP.tyr1-tRNA + 6 EF-Tu.GTP.val1-tRNA + 12 EF-Tu.GTP.val3-tRNA + 1890 mg2 + rib_ini_b3294_3 → rib_70_elo1_b3294_3_cplx | several | - | - | -
tl_elo_b3294_3_rib2 | 375 H2O + rib_70_elo1_b3294_3_cplx → 375 EF-G.GDP + 375 EF-Tu.GDP + 42 ala1_tRNA + 9 ala2_tRNA + 54 arg1_tRNA + 21 asn1_tRNA + 12 asp1_tRNA + 3 cysT_tRNA + 3 fmet_tRNA + 3 gln1_tRNA + 3 gln2_tRNA + 24 glu1_tRNA + 21 gly1_tRNA + 750 H+ + 9 hisR_tRNA + 18 ile1_tRNA + 30 leu1_tRNA + 3 leuU_tRNA + 24 lys1_tRNA + 9 met1_tRNA + 1890 mg2 + 15 phe1_tRNA + 750 Phosphate + 9 pro1_tRNA + 3 pro2_tRNA + rib_70_elo2_b3294_3_cplx + 6 serT_tRNA + 15 serV_tRNA + 15 thr2_tRNA + 3 thr3_tRNA + 6 tyr1_tRNA + 6 val1_tRNA + 12 val3_tRNA | several | - | - | -
tl_elo_b3294_7_rib1 | 882 EF-G.GTP + 98 EF-Tu.GTP.ala1-tRNA + 21 EF-Tu.GTP.ala2-tRNA + 126 EF-Tu.GTP.arg1-tRNA + 49 EF-Tu.GTP.asn1-tRNA + 28 EF-Tu.GTP.asp1-tRNA + 7 EF-Tu.GTP.cysT-tRNA + 7 EF-Tu.GTP.gln1-tRNA + 7 EF-Tu.GTP.gln2-tRNA + 63 EF-Tu.GTP.glu1-tRNA + 49 EF-Tu.GTP.gly1-tRNA + 21 EF-Tu.GTP.hisR-tRNA + 42 EF-Tu.GTP.ile1-tRNA + 70 EF-Tu.GTP.leu1-tRNA + 7 EF-Tu.GTP.leuU-tRNA + 56 EF-Tu.GTP.lys1-tRNA + 21 EF-Tu.GTP.met1-tRNA + 35 EF-Tu.GTP.phe1-tRNA + 21 EF-Tu.GTP.pro1-tRNA + 7 EF-Tu.GTP.pro2-tRNA + 14 EF-Tu.GTP.serT-tRNA + 35 EF-Tu.GTP.serV-tRNA + 35 EF-Tu.GTP.thr2-tRNA + 7 EF-Tu.GTP.thr3-tRNA + 14 EF-Tu.GTP.tyr1-tRNA + 14 EF-Tu.GTP.val1-tRNA + 28 EF-Tu.GTP.val3-tRNA + 4410 mg2 + rib_ini_b3294_7 → rib_70_elo1_b3294_7_cplx | several | - | - | -
tl_elo_b3294_7_rib2 | 875 H2O + rib_70_elo1_b3294_7_cplx → 875 EF-G.GDP + 875 EF-Tu.GDP + 98 ala1_tRNA + 21 ala2_tRNA + 126 arg1_tRNA + 49 asn1_tRNA + 28 asp1_tRNA + 7 cysT_tRNA + 7 fmet_tRNA + 7 gln1_tRNA + 7 gln2_tRNA + 56 glu1_tRNA + 49 gly1_tRNA + 1750 H+ + 21 hisR_tRNA + 42 ile1_tRNA + 70 leu1_tRNA + 7 leuU_tRNA + 56 lys1_tRNA + 21 met1_tRNA + 4410 mg2 + 35 phe1_tRNA + 1750 Phosphate + 21 pro1_tRNA + 7 pro2_tRNA + rib_70_elo2_b3294_7_cplx + 14 serT_tRNA + 35 serV_tRNA + 35 thr2_tRNA + 7 thr3_tRNA + 14 tyr1_tRNA + 14 val1_tRNA + 28 val3_tRNA | several | - | - | -
tl_elo_b3295_19_rib1 | 6232 EF-G.GTP + 380 EF-Tu.GTP.ala1-tRNA + 57 EF-Tu.GTP.ala2-tRNA + 418 EF-Tu.GTP.arg1-tRNA + 19 EF-Tu.GTP.argU-tRNA + 171 EF-Tu.GTP.asn1-tRNA + 399 EF-Tu.GTP.asp1-tRNA + 76 EF-Tu.GTP.cysT-tRNA + 152 EF-Tu.GTP.gln1-tRNA + 38 EF-Tu.GTP.gln2-tRNA + 684 EF-Tu.GTP.glu1-tRNA + 342 EF-Tu.GTP.gly1-tRNA + 19 EF-Tu.GTP.glyT-tRNA + 19 EF-Tu.GTP.glyU-tRNA + 152 EF-Tu.GTP.hisR-tRNA + 456 EF-Tu.GTP.ile1-tRNA + 437 EF-Tu.GTP.leu1-tRNA + 38 EF-Tu.GTP.leu2-tRNA + 171 EF-Tu.GTP.leuU-tRNA + 38 EF-Tu.GTP.leuW-tRNA + 38 EF-Tu.GTP.leuZ-tRNA + 304 EF-Tu.GTP.lys1-tRNA + 76 EF-Tu.GTP.met1-tRNA + 76 EF-Tu.GTP.phe1-tRNA + 114 EF-Tu.GTP.pro1-tRNA + 133 EF-Tu.GTP.pro2-tRNA + 57 EF-Tu.GTP.proM-tRNA + 19 EF-Tu.GTP.ser1-tRNA + 133 EF-Tu.GTP.ser2-tRNA + 57 EF-Tu.GTP.ser3-tRNA + 19 EF-Tu.GTP.serT-tRNA + 95 EF-Tu.GTP.serV-tRNA + 209 EF-Tu.GTP.thr1-tRNA + 76 EF-Tu.GTP.thr2-tRNA + 38 EF-Tu.GTP.thr3-tRNA + 38 EF-Tu.GTP.thrU-tRNA + 19 EF-Tu.GTP.trpT-tRNA + 95 EF-Tu.GTP.tyr1-tRNA + 285 EF-Tu.GTP.val1-tRNA + 95 EF-Tu.GTP.val2-tRNA + 190 EF-Tu.GTP.val3-tRNA + 31160 mg2 + rib_ini_b3295_19 → rib_70_elo1_b3295_19_cplx | several | - | - | -
tl_elo_b3295_19_rib2 | 6213 H2O + rib_70_elo1_b3295_19_cplx → 6213 EF-G.GDP + 6213 EF-Tu.GDP + 380 ala1_tRNA + 57 ala2_tRNA + 418 arg1_tRNA + 19 argU_tRNA + 171 asn1_tRNA + 399 asp1_tRNA + 76 cysT_tRNA + 19 fmet_tRNA + 152 gln1_tRNA + 38 gln2_tRNA + 665 glu1_tRNA + 342 gly1_tRNA + 19 glyT_tRNA + 19 glyU_tRNA + 12426 H+ + 152 hisR_tRNA + 456 ile1_tRNA + 437 leu1_tRNA + 38 leu2_tRNA + 171 leuU_tRNA + 38 leuW_tRNA + 38 leuZ_tRNA + 304 lys1_tRNA + 76 met1_tRNA + 31160 mg2 + 76 phe1_tRNA + 12426 Phosphate + 114 pro1_tRNA + 133 pro2_tRNA + 57 proM_tRNA + rib_70_elo2_b3295_19_cplx + 19 ser1_tRNA + 133 ser2_tRNA + 57 ser3_tRNA + 19 serT_tRNA + 95 serV_tRNA + 209 thr1_tRNA + 76 thr2_tRNA + 38 thr3_tRNA + 38 thrU_tRNA + 19 trpT_tRNA + 95 tyr1_tRNA + 285 val1_tRNA + 95 val2_tRNA + 190 val3_tRNA | several | - | - | -
tl_elo_b3295_1_rib1 | 328 EF-G.GTP + 20 EF-Tu.GTP.ala1-tRNA + 3 EF-Tu.GTP.ala2-tRNA + 22 EF-Tu.GTP.arg1-tRNA + EF-Tu.GTP.argU-tRNA + 9 EF-Tu.GTP.asn1-tRNA + 21 EF-Tu.GTP.asp1-tRNA + 4 EF-Tu.GTP.cysT-tRNA + 8 EF-Tu.GTP.gln1-tRNA + 2 EF-Tu.GTP.gln2-tRNA + 36 EF-Tu.GTP.glu1-tRNA + 18 EF-Tu.GTP.gly1-tRNA + EF-Tu.GTP.glyT-tRNA + EF-Tu.GTP.glyU-tRNA + 8 EF-Tu.GTP.hisR-tRNA + 24 EF-Tu.GTP.ile1-tRNA + 23 EF-Tu.GTP.leu1-tRNA + 2 EF-Tu.GTP.leu2-tRNA + 9 EF-Tu.GTP.leuU-tRNA + 2 EF-Tu.GTP.leuW-tRNA + 2 EF-Tu.GTP.leuZ-tRNA + 16 EF-Tu.GTP.lys1-tRNA + 4 EF-Tu.GTP.met1-tRNA + 4 EF-Tu.GTP.phe1-tRNA + 6 EF-Tu.GTP.pro1-tRNA + 7 EF-Tu.GTP.pro2-tRNA + 3 EF-Tu.GTP.proM-tRNA + EF-Tu.GTP.ser1-tRNA + 7 EF-Tu.GTP.ser2-tRNA + 3 EF-Tu.GTP.ser3-tRNA + EF-Tu.GTP.serT-tRNA + 5 EF-Tu.GTP.serV-tRNA + 11 EF-Tu.GTP.thr1-tRNA + 4 EF-Tu.GTP.thr2-tRNA + 2 EF-Tu.GTP.thr3-tRNA + 2 EF-Tu.GTP.thrU-tRNA + EF-Tu.GTP.trpT-tRNA + 5 EF-Tu.GTP.tyr1-tRNA + 15 EF-Tu.GTP.val1-tRNA + 5 EF-Tu.GTP.val2-tRNA + 10 EF-Tu.GTP.val3-tRNA + 1640 mg2 + rib_ini_b3295_1 → rib_70_elo1_b3295_1_cplx | several | - | - | -
tl_elo_b3295_1_rib2 | 327 H2O + rib_70_elo1_b3295_1_cplx → 327 EF-G.GDP + 327 EF-Tu.GDP + 20 ala1_tRNA + 3 ala2_tRNA + 22 arg1_tRNA + argU_tRNA + 9 asn1_tRNA + 21 asp1_tRNA + 4 cysT_tRNA + fmet_tRNA + 8 gln1_tRNA + 2 gln2_tRNA + 35 glu1_tRNA + 18 gly1_tRNA + glyT_tRNA + glyU_tRNA + 654 H+ + 8 hisR_tRNA + 24 ile1_tRNA + 23 leu1_tRNA + 2 leu2_tRNA + 9 leuU_tRNA + 2 leuW_tRNA + 2 leuZ_tRNA + 16 lys1_tRNA + 4 met1_tRNA + 1640 mg2 + 4 phe1_tRNA + 654 Phosphate + 6 pro1_tRNA + 7 pro2_tRNA + 3 proM_tRNA + rib_70_elo2_b3295_1_cplx + ser1_tRNA + 7 ser2_tRNA + 3 ser3_tRNA + serT_tRNA + 5 serV_tRNA + 11 thr1_tRNA + 4 thr2_tRNA + 2 thr3_tRNA + 2 thrU_tRNA + trpT_tRNA + 5 tyr1_tRNA + 15 val1_tRNA + 5 val2_tRNA + 10 val3_tRNA | several | - | - | -
tl_elo_b3295_9_rib1 | 2952 EF-G.GTP + 180 EF-Tu.GTP.ala1-tRNA + 27 EF-Tu.GTP.ala2-tRNA + 198 EF-Tu.GTP.arg1-tRNA + 9 EF-Tu.GTP.argU-tRNA + 81 EF-Tu.GTP.asn1-tRNA + 189 EF-Tu.GTP.asp1-tRNA + 36 EF-Tu.GTP.cysT-tRNA + 72 EF-Tu.GTP.gln1-tRNA + 18 EF-Tu.GTP.gln2-tRNA + 324 EF-Tu.GTP.glu1-tRNA + 162 EF-Tu.GTP.gly1-tRNA + 9 EF-Tu.GTP.glyT-tRNA + 9 EF-Tu.GTP.glyU-tRNA + 72 EF-Tu.GTP.hisR-tRNA + 216 EF-Tu.GTP.ile1-tRNA + 207 EF-Tu.GTP.leu1-tRNA + 18 EF-Tu.GTP.leu2-tRNA + 81 EF-Tu.GTP.leuU-tRNA + 18 EF-Tu.GTP.leuW-tRNA + 18 EF-Tu.GTP.leuZ-tRNA + 144 EF-Tu.GTP.lys1-tRNA + 36 EF-Tu.GTP.met1-tRNA + 36 EF-Tu.GTP.phe1-tRNA + 54 EF-Tu.GTP.pro1-tRNA + 63 EF-Tu.GTP.pro2-tRNA + 27 EF-Tu.GTP.proM-tRNA + 9 EF-Tu.GTP.ser1-tRNA + 63 EF-Tu.GTP.ser2-tRNA + 27 EF-Tu.GTP.ser3-tRNA + 9 EF-Tu.GTP.serT-tRNA + 45 EF-Tu.GTP.serV-tRNA + 99 EF-Tu.GTP.thr1-tRNA + 36 EF-Tu.GTP.thr2-tRNA + 18 EF-Tu.GTP.thr3-tRNA + 18 EF-Tu.GTP.thrU-tRNA + 9 EF-Tu.GTP.trpT-tRNA + 45 EF-Tu.GTP.tyr1-tRNA + 135 EF-Tu.GTP.val1-tRNA + 45 EF-Tu.GTP.val2-tRNA + 90 EF-Tu.GTP.val3-tRNA + 14760 mg2 + rib_ini_b3295_9 → rib_70_elo1_b3295_9_cplx | several | - | - | -
tl_elo_b3295_9_rib2 | 2943 H2O + rib_70_elo1_b3295_9_cplx → 2943 EF-G.GDP + 2943 EF-Tu.GDP + 180 ala1_tRNA + 27 ala2_tRNA + 198 arg1_tRNA + 9 argU_tRNA + 81 asn1_tRNA + 189 asp1_tRNA + 36 cysT_tRNA + 9 fmet_tRNA + 72 gln1_tRNA + 18 gln2_tRNA + 315 glu1_tRNA + 162 gly1_tRNA + 9 glyT_tRNA + 9 glyU_tRNA + 5886 H+ + 72 hisR_tRNA + 216 ile1_tRNA + 207 leu1_tRNA + 18 leu2_tRNA + 81 leuU_tRNA + 18 leuW_tRNA + 18 leuZ_tRNA + 144 lys1_tRNA + 36 met1_tRNA + 14760 mg2 + 36 phe1_tRNA + 5886 Phosphate + 54 pro1_tRNA + 63 pro2_tRNA + 27 proM_tRNA + rib_70_elo2_b3295_9_cplx + 9 ser1_tRNA + 63 ser2_tRNA + 27 ser3_tRNA + 9 serT_tRNA + 45 serV_tRNA + 99 thr1_tRNA + 36 thr2_tRNA + 18 thr3_tRNA + 18 thrU_tRNA + 9 trpT_tRNA + 45 tyr1_tRNA + 135 val1_tRNA + 45 val2_tRNA + 90 val3_tRNA | several | - | - | -
tl_elo_b3296_12_rib1 | 2460 EF-G.GTP + 192 EF-Tu.GTP.ala1-tRNA + 24 EF-Tu.GTP.ala2-tRNA + 252 EF-Tu.GTP.arg1-tRNA + 12 EF-Tu.GTP.argU-tRNA + 96 EF-Tu.GTP.asn1-tRNA + 96 EF-Tu.GTP.asp1-tRNA + 12 EF-Tu.GTP.cysT-tRNA + 84 EF-Tu.GTP.gln1-tRNA + 24 EF-Tu.GTP.gln2-tRNA + 204 EF-Tu.GTP.glu1-tRNA + 180 EF-Tu.GTP.gly1-tRNA + 36 EF-Tu.GTP.hisR-tRNA + 96 EF-Tu.GTP.ile1-tRNA + 168 EF-Tu.GTP.leu1-tRNA + 36 EF-Tu.GTP.leu2-tRNA + 36 EF-Tu.GTP.leuU-tRNA + 12 EF-Tu.GTP.leuZ-tRNA + 240 EF-Tu.GTP.lys1-tRNA + 36 EF-Tu.GTP.met1-tRNA + 48 EF-Tu.GTP.phe1-tRNA + 36 EF-Tu.GTP.pro1-tRNA + 24 EF-Tu.GTP.pro2-tRNA + 12 EF-Tu.GTP.proM-tRNA + 12 EF-Tu.GTP.ser1-tRNA + 72 EF-Tu.GTP.ser2-tRNA + 48 EF-Tu.GTP.serV-tRNA + 48 EF-Tu.GTP.thr1-tRNA + 12 EF-Tu.GTP.thr2-tRNA + 12 EF-Tu.GTP.thr3-tRNA + 12 EF-Tu.GTP.trpT-tRNA + 96 EF-Tu.GTP.tyr1-tRNA + 72 EF-Tu.GTP.val1-tRNA + 12 EF-Tu.GTP.val2-tRNA + 108 EF-Tu.GTP.val3-tRNA + 12300 mg2 + rib_ini_b3296_12 → rib_70_elo1_b3296_12_cplx | several | - | - | -
tl_elo_b3296_12_rib2 | 2448 H2O + rib_70_elo1_b3296_12_cplx → 2448 EF-G.GDP + 2448 EF-Tu.GDP + 192 ala1_tRNA + 24 ala2_tRNA + 252 arg1_tRNA + 12 argU_tRNA + 96 asn1_tRNA + 96 asp1_tRNA + 12 cysT_tRNA + 12 fmet_tRNA + 84 gln1_tRNA + 24 gln2_tRNA + 204 glu1_tRNA + 180 gly1_tRNA + 4896 H+ + 36 hisR_tRNA + 96 ile1_tRNA + 168 leu1_tRNA + 36 leu2_tRNA + 36 leuU_tRNA + 12 leuZ_tRNA + 228 lys1_tRNA + 36 met1_tRNA + 12300 mg2 + 48 phe1_tRNA + 4896 Phosphate + 36 pro1_tRNA + 24 pro2_tRNA + 12 proM_tRNA + rib_70_elo2_b3296_12_cplx + 12 ser1_tRNA + 72 ser2_tRNA + 48 serV_tRNA + 48 thr1_tRNA + 12 thr2_tRNA + 12 thr3_tRNA + 12 trpT_tRNA + 96 tyr1_tRNA + 72 val1_tRNA + 12 val2_tRNA + 108 val3_tRNA | several | - | - | -
tl_elo_b3296_1_rib1 | 205 EF-G.GTP + 16 EF-Tu.GTP.ala1-tRNA + 2 EF-Tu.GTP.ala2-tRNA + 21 EF-Tu.GTP.arg1-tRNA + EF-Tu.GTP.argU-tRNA + 8 EF-Tu.GTP.asn1-tRNA + 8 EF-Tu.GTP.asp1-tRNA + EF-Tu.GTP.cysT-tRNA + 7 EF-Tu.GTP.gln1-tRNA + 2 EF-Tu.GTP.gln2-tRNA + 17 EF-Tu.GTP.glu1-tRNA + 15 EF-Tu.GTP.gly1-tRNA + 3 EF-Tu.GTP.hisR-tRNA + 8 EF-Tu.GTP.ile1-tRNA + 14 EF-Tu.GTP.leu1-tRNA + 3 EF-Tu.GTP.leu2-tRNA + 3 EF-Tu.GTP.leuU-tRNA + EF-Tu.GTP.leuZ-tRNA + 20 EF-Tu.GTP.lys1-tRNA + 3 EF-Tu.GTP.met1-tRNA + 4 EF-Tu.GTP.phe1-tRNA + 3 EF-Tu.GTP.pro1-tRNA + 2 EF-Tu.GTP.pro2-tRNA + EF-Tu.GTP.proM-tRNA + EF-Tu.GTP.ser1-tRNA + 6 EF-Tu.GTP.ser2-tRNA + 4 EF-Tu.GTP.serV-tRNA + 4 EF-Tu.GTP.thr1-tRNA + EF-Tu.GTP.thr2-tRNA + EF-Tu.GTP.thr3-tRNA + EF-Tu.GTP.trpT-tRNA + 8 EF-Tu.GTP.tyr1-tRNA + 6 EF-Tu.GTP.val1-tRNA + EF-Tu.GTP.val2-tRNA + 9 EF-Tu.GTP.val3-tRNA + 1025 mg2 + rib_ini_b3296_1 → rib_70_elo1_b3296_1_cplx | several | - | - | -
tl_elo_b3296_1_rib2 | 204 H2O + rib_70_elo1_b3296_1_cplx → 204 EF-G.GDP + 204 EF-Tu.GDP + 16 ala1_tRNA + 2 ala2_tRNA + 21 arg1_tRNA + argU_tRNA + 8 asn1_tRNA + 8 asp1_tRNA + cysT_tRNA + fmet_tRNA + 7 gln1_tRNA + 2 gln2_tRNA + 17 glu1_tRNA + 15 gly1_tRNA + 408 H+ + 3 hisR_tRNA + 8 ile1_tRNA + 14 leu1_tRNA + 3 leu2_tRNA + 3 leuU_tRNA + leuZ_tRNA + 19 lys1_tRNA + 3 met1_tRNA + 1025 mg2 + 4 phe1_tRNA + 408 Phosphate + 3 pro1_tRNA + 2 pro2_tRNA + proM_tRNA + rib_70_elo2_b3296_1_cplx + ser1_tRNA + 6 ser2_tRNA + 4 serV_tRNA + 4 thr1_tRNA + thr2_tRNA + thr3_tRNA + trpT_tRNA + 8 tyr1_tRNA + 6 val1_tRNA + val2_tRNA + 9 val3_tRNA | several | - | - | -
tl_elo_b3296_6_rib1 | 1230 EF-G.GTP + 96 EF-Tu.GTP.ala1-tRNA + 12 EF-Tu.GTP.ala2-tRNA + 126 EF-Tu.GTP.arg1-tRNA + 6 EF-Tu.GTP.argU-tRNA + 48 EF-Tu.GTP.asn1-tRNA + 48 EF-Tu.GTP.asp1-tRNA + 6 EF-Tu.GTP.cysT-tRNA + 42 EF-Tu.GTP.gln1-tRNA + 12 EF-Tu.GTP.gln2-tRNA + 102 EF-Tu.GTP.glu1-tRNA + 90 EF-Tu.GTP.gly1-tRNA + 18 EF-Tu.GTP.hisR-tRNA + 48 EF-Tu.GTP.ile1-tRNA + 84 EF-Tu.GTP.leu1-tRNA + 18 EF-Tu.GTP.leu2-tRNA + 18 EF-Tu.GTP.leuU-tRNA + 6 EF-Tu.GTP.leuZ-tRNA + 120 EF-Tu.GTP.lys1-tRNA + 18 EF-Tu.GTP.met1-tRNA + 24 EF-Tu.GTP.phe1-tRNA + 18 EF-Tu.GTP.pro1-tRNA + 12 EF-Tu.GTP.pro2-tRNA + 6 EF-Tu.GTP.proM-tRNA + 6 EF-Tu.GTP.ser1-tRNA + 36 EF-Tu.GTP.ser2-tRNA + 24 EF-Tu.GTP.serV-tRNA + 24 EF-Tu.GTP.thr1-tRNA + 6 EF-Tu.GTP.thr2-tRNA + 6 EF-Tu.GTP.thr3-tRNA + 6 EF-Tu.GTP.trpT-tRNA + 48 EF-Tu.GTP.tyr1-tRNA + 36 EF-Tu.GTP.val1-tRNA + 6 EF-Tu.GTP.val2-tRNA + 54 EF-Tu.GTP.val3-tRNA + 6150 mg2 + rib_ini_b3296_6 → rib_70_elo1_b3296_6_cplx | several | - | - | -
tl_elo_b3296_6_rib2 | 1224 H2O + rib_70_elo1_b3296_6_cplx → 1224 EF-G.GDP + 1224 EF-Tu.GDP + 96 ala1_tRNA + 12 ala2_tRNA + 126 arg1_tRNA + 6 argU_tRNA + 48 asn1_tRNA + 48 asp1_tRNA + 6 cysT_tRNA + 6 fmet_tRNA + 42 gln1_tRNA + 12 gln2_tRNA + 102 glu1_tRNA + 90 gly1_tRNA + 2448 H+ + 18 hisR_tRNA + 48 ile1_tRNA + 84 leu1_tRNA + 18 leu2_tRNA + 18 leuU_tRNA + 6 leuZ_tRNA + 114 lys1_tRNA + 18 met1_tRNA + 6150 mg2 + 24 phe1_tRNA + 2448 Phosphate + 18 pro1_tRNA + 12 pro2_tRNA + 6 proM_tRNA + rib_70_elo2_b3296_6_cplx + 6 ser1_tRNA + 36 ser2_tRNA + 24 serV_tRNA + 24 thr1_tRNA + 6 thr2_tRNA + 6 thr3_tRNA + 6 trpT_tRNA + 48 tyr1_tRNA + 36 val1_tRNA + 6 val2_tRNA + 54 val3_tRNA | several | - | - | -
tl_elo_b3297_1_rib1 | 128 EF-G.GTP + 14 EF-Tu.GTP.ala1-tRNA + 3 EF-Tu.GTP.ala2-tRNA + 13 EF-Tu.GTP.arg1-tRNA + EF-Tu.GTP.argU-tRNA + 7 EF-Tu.GTP.asn1-tRNA + 4 EF-Tu.GTP.asp1-tRNA + 2 EF-Tu.GTP.cysT-tRNA + 2 EF-Tu.GTP.gln1-tRNA + EF-Tu.GTP.gln2-tRNA + 4 EF-Tu.GTP.glu1-tRNA + 13 EF-Tu.GTP.gly1-tRNA + 3 EF-Tu.GTP.hisR-tRNA + 9 EF-Tu.GTP.ile1-tRNA + 2 EF-Tu.GTP.leu1-tRNA + EF-Tu.GTP.leu2-tRNA + 9 EF-Tu.GTP.lys1-tRNA + EF-Tu.GTP.met1-tRNA + 4 EF-Tu.GTP.phe1-tRNA + 5 EF-Tu.GTP.pro1-tRNA + EF-Tu.GTP.pro2-tRNA + 2 EF-Tu.GTP.proM-tRNA + 2 EF-Tu.GTP.ser1-tRNA + 4 EF-Tu.GTP.ser2-tRNA + EF-Tu.GTP.thr1-tRNA + 7 EF-Tu.GTP.thr2-tRNA + EF-Tu.GTP.thrU-tRNA + EF-Tu.GTP.trpT-tRNA + EF-Tu.GTP.tyr1-tRNA + 6 EF-Tu.GTP.val1-tRNA + EF-Tu.GTP.val2-tRNA + 3 EF-Tu.GTP.val3-tRNA + 640 mg2 + rib_ini_b3297_1 → rib_70_elo1_b3297_1_cplx | several | - | - | -
tl_elo_b3297_1_rib2 | 127 H2O + rib_70_elo1_b3297_1_cplx → 127 EF-G.GDP + 127 EF-Tu.GDP + 14 ala1_tRNA + 3 ala2_tRNA + 13 arg1_tRNA + argU_tRNA + 7 asn1_tRNA + 4 asp1_tRNA + 2 cysT_tRNA + fmet_tRNA + 2 gln1_tRNA + gln2_tRNA + 4 glu1_tRNA + 13 gly1_tRNA + 254 H+ + 3 hisR_tRNA + 9 ile1_tRNA + 2 leu1_tRNA + leu2_tRNA + 9 lys1_tRNA + met1_tRNA + 640 mg2 + 4 phe1_tRNA + 254 Phosphate + 5 pro1_tRNA + pro2_tRNA + 2 proM_tRNA + rib_70_elo2_b3297_1_cplx + 2 ser1_tRNA + 4 ser2_tRNA + thr1_tRNA + 7 thr2_tRNA + thrU_tRNA + trpT_tRNA + tyr1_tRNA + 5 val1_tRNA + val2_tRNA + 3 val3_tRNA | several | - | - | -
tl_elo_b3297_3_rib1 | 384 EF-G.GTP + 42 EF-Tu.GTP.ala1-tRNA + 9 EF-Tu.GTP.ala2-tRNA + 39 EF-Tu.GTP.arg1-tRNA + 3 EF-Tu.GTP.argU-tRNA + 21 EF-Tu.GTP.asn1-tRNA + 12 EF-Tu.GTP.asp1-tRNA + 6 EF-Tu.GTP.cysT-tRNA + 6 EF-Tu.GTP.gln1-tRNA + 3 EF-Tu.GTP.gln2-tRNA + 12 EF-Tu.GTP.glu1-tRNA + 39 EF-Tu.GTP.gly1-tRNA + 9 EF-Tu.GTP.hisR-tRNA + 27 EF-Tu.GTP.ile1-tRNA + 6 EF-Tu.GTP.leu1-tRNA + 3 EF-Tu.GTP.leu2-tRNA + 27 EF-Tu.GTP.lys1-tRNA + 3 EF-Tu.GTP.met1-tRNA + 12 EF-Tu.GTP.phe1-tRNA + 15 EF-Tu.GTP.pro1-tRNA + 3 EF-Tu.GTP.pro2-tRNA + 6 EF-Tu.GTP.proM-tRNA + 6 EF-Tu.GTP.ser1-tRNA + 12 EF-Tu.GTP.ser2-tRNA + 3 EF-Tu.GTP.thr1-tRNA + 21 EF-Tu.GTP.thr2-tRNA + 3 EF-Tu.GTP.thrU-tRNA + 3 EF-Tu.GTP.trpT-tRNA + 3 EF-Tu.GTP.tyr1-tRNA + 18 EF-Tu.GTP.val1-tRNA + 3 EF-Tu.GTP.val2-tRNA + 9 EF-Tu.GTP.val3-tRNA + 1920 mg2 + rib_ini_b3297_3 → rib_70_elo1_b3297_3_cplx | several | - | - | -
tl_elo_b3297_3_rib2 | 381 H2O + rib_70_elo1_b3297_3_cplx → 381 EF-G.GDP + 381 EF-Tu.GDP + 42 ala1_tRNA + 9 ala2_tRNA + 39 arg1_tRNA + 3 argU_tRNA + 21 asn1_tRNA + 12 asp1_tRNA + 6 cysT_tRNA + 3 fmet_tRNA + 6 gln1_tRNA + 3 gln2_tRNA + 12 glu1_tRNA + 39 gly1_tRNA + 762 H+ + 9 hisR_tRNA + 27 ile1_tRNA + 6 leu1_tRNA + 3 leu2_tRNA + 27 lys1_tRNA + 3 met1_tRNA + 1920 mg2 + 12 phe1_tRNA + 762 Phosphate + 15 pro1_tRNA + 3 pro2_tRNA + 6 proM_tRNA + rib_70_elo2_b3297_3_cplx + 6 ser1_tRNA + 12 ser2_tRNA + 3 thr1_tRNA + 21 thr2_tRNA + 3 thrU_tRNA + 3 trpT_tRNA + 3 tyr1_tRNA + 15 val1_tRNA + 3 val2_tRNA + 9 val3_tRNA | several | - | - | -
tl_elo_b3297_7_rib1 | 896 EF-G.GTP + 98 EF-Tu.GTP.ala1-tRNA + 21 EF-Tu.GTP.ala2-tRNA + 91 EF-Tu.GTP.arg1-tRNA + 7 EF-Tu.GTP.argU-tRNA + 49 EF-Tu.GTP.asn1-tRNA + 28 EF-Tu.GTP.asp1-tRNA + 14 EF-Tu.GTP.cysT-tRNA + 14 EF-Tu.GTP.gln1-tRNA + 7 EF-Tu.GTP.gln2-tRNA + 28 EF-Tu.GTP.glu1-tRNA + 91 EF-Tu.GTP.gly1-tRNA + 21 EF-Tu.GTP.hisR-tRNA + 63 EF-Tu.GTP.ile1-tRNA + 14 EF-Tu.GTP.leu1-tRNA + 7 EF-Tu.GTP.leu2-tRNA + 63 EF-Tu.GTP.lys1-tRNA + 7 EF-Tu.GTP.met1-tRNA + 28 EF-Tu.GTP.phe1-tRNA + 35 EF-Tu.GTP.pro1-tRNA + 7 EF-Tu.GTP.pro2-tRNA + 14 EF-Tu.GTP.proM-tRNA + 14 EF-Tu.GTP.ser1-tRNA + 28 EF-Tu.GTP.ser2-tRNA + 7 EF-Tu.GTP.thr1-tRNA + 49 EF-Tu.GTP.thr2-tRNA + 7 EF-Tu.GTP.thrU-tRNA + 7 EF-Tu.GTP.trpT-tRNA + 7 EF-Tu.GTP.tyr1-tRNA + 42 EF-Tu.GTP.val1-tRNA + 7 EF-Tu.GTP.val2-tRNA + 21 EF-Tu.GTP.val3-tRNA + 4480 mg2 + rib_ini_b3297_7 → rib_70_elo1_b3297_7_cplx | several | - | - | -
tl_elo_b3297_7_rib2 | 889 H2O + rib_70_elo1_b3297_7_cplx → 889 EF-G.GDP + 889 EF-Tu.GDP + 98 ala1_tRNA + 21 ala2_tRNA + 91 arg1_tRNA + 7 argU_tRNA + 49 asn1_tRNA + 28 asp1_tRNA + 14 cysT_tRNA + 7 fmet_tRNA + 14 gln1_tRNA + 7 gln2_tRNA + 28 glu1_tRNA + 91 gly1_tRNA + 1778 H+ + 21 hisR_tRNA + 63 ile1_tRNA + 14 leu1_tRNA + 7 leu2_tRNA + 63 lys1_tRNA + 7 met1_tRNA + 4480 mg2 + 28 phe1_tRNA + 1778 Phosphate + 35 pro1_tRNA + 7 pro2_tRNA + 14 proM_tRNA + rib_70_elo2_b3297_7_cplx + 14 ser1_tRNA + 28 ser2_tRNA + 7 thr1_tRNA + 49 thr2_tRNA + 7 thrU_tRNA + 7 trpT_tRNA + 7 tyr1_tRNA + 35 val1_tRNA + 7 val2_tRNA + 21 val3_tRNA | several | - | - | -
tl_elo_b3298_1_rib1 | 117 EF-G.GTP + 7 EF-Tu.GTP.ala1-tRNA + 4 EF-Tu.GTP.ala2-tRNA + 15 EF-Tu.GTP.arg1-tRNA + 2 EF-Tu.GTP.asn1-tRNA + 6 EF-Tu.GTP.asp1-tRNA + EF-Tu.GTP.cysT-tRNA + EF-Tu.GTP.gln1-tRNA + EF-Tu.GTP.gln2-tRNA + 6 EF-Tu.GTP.glu1-tRNA + 10 EF-Tu.GTP.gly1-tRNA + EF-Tu.GTP.glyT-tRNA + 3 EF-Tu.GTP.hisR-tRNA + 11 EF-Tu.GTP.ile1-tRNA + EF-Tu.GTP.ile2-tRNA + 5 EF-Tu.GTP.leu1-tRNA + EF-Tu.GTP.leu2-tRNA + 2 EF-Tu.GTP.leuU-tRNA + EF-Tu.GTP.leuZ-tRNA + 11 EF-Tu.GTP.lys1-tRNA + 2 EF-Tu.GTP.met1-tRNA + EF-Tu.GTP.phe1-tRNA + 3 EF-Tu.GTP.pro1-tRNA + EF-Tu.GTP.pro2-tRNA + 2 EF-Tu.GTP.ser2-tRNA + EF-Tu.GTP.ser3-tRNA + 3 EF-Tu.GTP.serV-tRNA + 4 EF-Tu.GTP.thr1-tRNA + EF-Tu.GTP.thr2-tRNA + EF-Tu.GTP.thr3-tRNA + 2 EF-Tu.GTP.tyr1-tRNA + EF-Tu.GTP.val1-tRNA + 2 EF-Tu.GTP.val2-tRNA + 4 EF-Tu.GTP.val3-tRNA + 585 mg2 + rib_ini_b3298_1 → rib_70_elo1_b3298_1_cplx | several | - | - | -
tl_elo_b3298_1_rib2 | 116 H2O + rib_70_elo1_b3298_1_cplx → 116 EF-G.GDP + 116 EF-Tu.GDP + 7 ala1_tRNA + 4 ala2_tRNA + 15 arg1_tRNA + 2 asn1_tRNA + 6 asp1_tRNA + cysT_tRNA + fmet_tRNA + gln1_tRNA + gln2_tRNA + 6 glu1_tRNA + 10 gly1_tRNA + glyT_tRNA + 232 H+ + 3 hisR_tRNA + 11 ile1_tRNA + ile2_tRNA + 5 leu1_tRNA + leu2_tRNA + 2 leuU_tRNA + leuZ_tRNA + 10 lys1_tRNA + 2 met1_tRNA + 585 mg2 + phe1_tRNA + 232 Phosphate + 3 pro1_tRNA + pro2_tRNA + rib_70_elo2_b3298_1_cplx + 2 ser2_tRNA + ser3_tRNA + 3 serV_tRNA + 4 thr1_tRNA + thr2_tRNA + thr3_tRNA + 2 tyr1_tRNA + val1_tRNA + 2 val2_tRNA + 4 val3_tRNA | several | - | - | -
tl_elo_b3298_3_rib1 | 351 EF-G.GTP + 21 EF-Tu.GTP.ala1-tRNA + 12 EF-Tu.GTP.ala2-tRNA + 45 EF-Tu.GTP.arg1-tRNA + 6 EF-Tu.GTP.asn1-tRNA + 18 EF-Tu.GTP.asp1-tRNA + 3 EF-Tu.GTP.cysT-tRNA + 3 EF-Tu.GTP.gln1-tRNA + 3 EF-Tu.GTP.gln2-tRNA + 18 EF-Tu.GTP.glu1-tRNA + 30 EF-Tu.GTP.gly1-tRNA + 3 EF-Tu.GTP.glyT-tRNA + 9 EF-Tu.GTP.hisR-tRNA + 33 EF-Tu.GTP.ile1-tRNA + 3 EF-Tu.GTP.ile2-tRNA + 15 EF-Tu.GTP.leu1-tRNA + 3 EF-Tu.GTP.leu2-tRNA + 6 EF-Tu.GTP.leuU-tRNA + 3 EF-Tu.GTP.leuZ-tRNA + 33 EF-Tu.GTP.lys1-tRNA + 6 EF-Tu.GTP.met1-tRNA + 3 EF-Tu.GTP.phe1-tRNA + 9 EF-Tu.GTP.pro1-tRNA + 3 EF-Tu.GTP.pro2-tRNA + 6 EF-Tu.GTP.ser2-tRNA + 3 EF-Tu.GTP.ser3-tRNA + 9 EF-Tu.GTP.serV-tRNA + 12 EF-Tu.GTP.thr1-tRNA + 3 EF-Tu.GTP.thr2-tRNA + 3 EF-Tu.GTP.thr3-tRNA + 6 EF-Tu.GTP.tyr1-tRNA + 3 EF-Tu.GTP.val1-tRNA + 6 EF-Tu.GTP.val2-tRNA + 12 EF-Tu.GTP.val3-tRNA + 1755 mg2 + rib_ini_b3298_3 → rib_70_elo1_b3298_3_cplx | several | - | - | -
tl_elo_b3298_3_rib2 | 348 H2O + rib_70_elo1_b3298_3_cplx → 348 EF-G.GDP + 348 EF-Tu.GDP + 21 ala1_tRNA + 12 ala2_tRNA + 45 arg1_tRNA + 6 asn1_tRNA + 18 asp1_tRNA + 3 cysT_tRNA + 3 fmet_tRNA + 3 gln1_tRNA + 3 gln2_tRNA + 18 glu1_tRNA + 30 gly1_tRNA + 3 glyT_tRNA + 696 H+ + 9 hisR_tRNA + 33 ile1_tRNA + 3 ile2_tRNA + 15 leu1_tRNA + 3 leu2_tRNA + 6 leuU_tRNA + 3 leuZ_tRNA + 30 lys1_tRNA + 6 met1_tRNA + 1755 mg2 + 3 phe1_tRNA + 696 Phosphate + 9 pro1_tRNA + 3 pro2_tRNA + rib_70_elo2_b3298_3_cplx + 6 ser2_tRNA + 3 ser3_tRNA + 9 serV_tRNA + 12 thr1_tRNA + 3 thr2_tRNA + 3 thr3_tRNA + 6 tyr1_tRNA + 3 val1_tRNA + 6 val2_tRNA + 12 val3_tRNA | several | - | - | -
tl_elo_b3298_6_rib1 | 702 EF-G.GTP + 42 EF-Tu.GTP.ala1-tRNA + 24 EF-Tu.GTP.ala2-tRNA + 90 EF-Tu.GTP.arg1-tRNA + 12 EF-Tu.GTP.asn1-tRNA + 36 EF-Tu.GTP.asp1-tRNA + 6 EF-Tu.GTP.cysT-tRNA + 6 EF-Tu.GTP.gln1-tRNA + 6 EF-Tu.GTP.gln2-tRNA + 36 EF-Tu.GTP.glu1-tRNA + 60 EF-Tu.GTP.gly1-tRNA + 6 EF-Tu.GTP.glyT-tRNA + 18 EF-Tu.GTP.hisR-tRNA + 66 EF-Tu.GTP.ile1-tRNA + 6 EF-Tu.GTP.ile2-tRNA + 30 EF-Tu.GTP.leu1-tRNA + 6 EF-Tu.GTP.leu2-tRNA + 12 EF-Tu.GTP.leuU-tRNA + 6 EF-Tu.GTP.leuZ-tRNA + 66 EF-Tu.GTP.lys1-tRNA + 12 EF-Tu.GTP.met1-tRNA + 6 EF-Tu.GTP.phe1-tRNA + 18 EF-Tu.GTP.pro1-tRNA + 6 EF-Tu.GTP.pro2-tRNA + 12 EF-Tu.GTP.ser2-tRNA + 6 EF-Tu.GTP.ser3-tRNA + 18 EF-Tu.GTP.serV-tRNA + 24 EF-Tu.GTP.thr1-tRNA + 6 EF-Tu.GTP.thr2-tRNA + 6 EF-Tu.GTP.thr3-tRNA + 12 EF-Tu.GTP.tyr1-tRNA + 6 EF-Tu.GTP.val1-tRNA + 12 EF-Tu.GTP.val2-tRNA + 24 EF-Tu.GTP.val3-tRNA + 3510 mg2 + rib_ini_b3298_6 → rib_70_elo1_b3298_6_cplx | several | - | - | -
tl_elo_b3298_6_rib2 | 696 H2O + rib_70_elo1_b3298_6_cplx → 696 EF-G.GDP + 696 EF-Tu.GDP + 42 ala1_tRNA + 24 ala2_tRNA + 90 arg1_tRNA + 12 asn1_tRNA + 36 asp1_tRNA + 6 cysT_tRNA + 6 fmet_tRNA + 6 gln1_tRNA + 6 gln2_tRNA + 36 glu1_tRNA + 60 gly1_tRNA + 6 glyT_tRNA + 1392 H+ + 18 hisR_tRNA + 66 ile1_tRNA + 6 ile2_tRNA + 30 leu1_tRNA + 6 leu2_tRNA + 12 leuU_tRNA + 6 leuZ_tRNA + 60 lys1_tRNA + 12 met1_tRNA + 3510 mg2 + 6 phe1_tRNA + 1392 Phosphate + 18 pro1_tRNA + 6 pro2_tRNA + rib_70_elo2_b3298_6_cplx + 12 ser2_tRNA + 6 ser3_tRNA + 18 serV_tRNA + 24 thr1_tRNA + 6 thr2_tRNA + 6 thr3_tRNA + 12 tyr1_tRNA + 6 val1_tRNA + 12 val2_tRNA + 24 val3_tRNA | several | - | - | -
tl_elo_b3299_1_rib1 | 37 EF-G.GTP + EF-Tu.GTP.ala1-tRNA + EF-Tu.GTP.ala2-tRNA + 5 EF-Tu.GTP.arg1-tRNA + EF-Tu.GTP.asn1-tRNA + EF-Tu.GTP.asp1-tRNA + 3 EF-Tu.GTP.cysT-tRNA + EF-Tu.GTP.gln1-tRNA + EF-Tu.GTP.gln2-tRNA + EF-Tu.GTP.glu1-tRNA + 2 EF-Tu.GTP.gly1-tRNA + EF-Tu.GTP.hisR-tRNA + 3 EF-Tu.GTP.ile1-tRNA + EF-Tu.GTP.leuZ-tRNA + 7 EF-Tu.GTP.lys1-tRNA + EF-Tu.GTP.pro1-tRNA + EF-Tu.GTP.ser1-tRNA + EF-Tu.GTP.serV-tRNA + EF-Tu.GTP.val1-tRNA + 2 EF-Tu.GTP.val2-tRNA + 2 EF-Tu.GTP.val3-tRNA + 185 mg2 + rib_ini_b3299_1 → rib_70_elo1_b3299_1_cplx | several | - | - | -
tl_elo_b3299_1_rib2 | 36 H2O + rib_70_elo1_b3299_1_cplx → 36 EF-G.GDP + 36 EF-Tu.GDP + ala1_tRNA + ala2_tRNA + 5 arg1_tRNA + asn1_tRNA + asp1_tRNA + 3 cysT_tRNA + fmet_tRNA + gln1_tRNA + gln2_tRNA + glu1_tRNA + gly1_tRNA + 72 H+ + hisR_tRNA + 3 ile1_tRNA + leuZ_tRNA + 7 lys1_tRNA + 185 mg2 + 72 Phosphate + pro1_tRNA + rib_70_elo2_b3299_1_cplx + ser1_tRNA + serV_tRNA + val1_tRNA + 2 val2_tRNA + 2 val3_tRNA | several | - | - | -
tl_elo_b3299_2_rib1 | 74 EF-G.GTP + 2 EF-Tu.GTP.ala1-tRNA + 2 EF-Tu.GTP.ala2-tRNA + 10 EF-Tu.GTP.arg1-tRNA + 2 EF-Tu.GTP.asn1-tRNA + 2 EF-Tu.GTP.asp1-tRNA + 6 EF-Tu.GTP.cysT-tRNA + 2 EF-Tu.GTP.gln1-tRNA + 2 EF-Tu.GTP.gln2-tRNA + 2 EF-Tu.GTP.glu1-tRNA + 4 EF-Tu.GTP.gly1-tRNA + 2 EF-Tu.GTP.hisR-tRNA + 6 EF-Tu.GTP.ile1-tRNA + 2 EF-Tu.GTP.leuZ-tRNA + 14 EF-Tu.GTP.lys1-tRNA + 2 EF-Tu.GTP.pro1-tRNA + 2 EF-Tu.GTP.ser1-tRNA + 2 EF-Tu.GTP.serV-tRNA + 2 EF-Tu.GTP.val1-tRNA + 4 EF-Tu.GTP.val2-tRNA + 4 EF-Tu.GTP.val3-tRNA + 370 mg2 + rib_ini_b3299_2 → rib_70_elo1_b3299_2_cplx | several | - | - | -
tl_elo_b3299_2_rib2 | 72 H2O + rib_70_elo1_b3299_2_cplx → 72 EF-G.GDP + 72 EF-Tu.GDP + 2 ala1_tRNA + 2 ala2_tRNA + 10 arg1_tRNA + 2 asn1_tRNA + 2 asp1_tRNA + 6 cysT_tRNA + 2 fmet_tRNA + 2 gln1_tRNA + 2 gln2_tRNA + 2 glu1_tRNA + 2 gly1_tRNA + 144 H+ + 2 hisR_tRNA + 6 ile1_tRNA + 2 leuZ_tRNA + 14 lys1_tRNA + 370 mg2 + 144 Phosphate + 2 pro1_tRNA + rib_70_elo2_b3299_2_cplx + 2 ser1_tRNA + 2 serV_tRNA + 2 val1_tRNA + 4 val2_tRNA + 4 val3_tRNA | several | - | - | -
tl_elo_b3300_13_rib1 | 5746 EF-G.GTP + 455 EF-Tu.GTP.ala1-tRNA + 78 EF-Tu.GTP.ala2-tRNA + 260 EF-Tu.GTP.arg1-tRNA + 13 EF-Tu.GTP.argU-tRNA + 130 EF-Tu.GTP.asn1-tRNA + 91 EF-Tu.GTP.asp1-tRNA + 26 EF-Tu.GTP.cysT-tRNA + 117 EF-Tu.GTP.gln1-tRNA + 156 EF-Tu.GTP.gln2-tRNA + 182 EF-Tu.GTP.glu1-tRNA + 416 EF-Tu.GTP.gly1-tRNA + 65 EF-Tu.GTP.glyT-tRNA + 78 EF-Tu.GTP.glyU-tRNA + 52 EF-Tu.GTP.hisR-tRNA + 572 EF-Tu.GTP.ile1-tRNA + 13 EF-Tu.GTP.ile2-tRNA + 364 EF-Tu.GTP.leu1-tRNA + 91 EF-Tu.GTP.leu2-tRNA + 104 EF-Tu.GTP.leuU-tRNA + 65 EF-Tu.GTP.leuZ-tRNA + 221 EF-Tu.GTP.lys1-tRNA + 195 EF-Tu.GTP.met1-tRNA + 416 EF-Tu.GTP.phe1-tRNA + 182 EF-Tu.GTP.pro1-tRNA + 39 EF-Tu.GTP.pro2-tRNA + 39 EF-Tu.GTP.proM-tRNA + 39 EF-Tu.GTP.ser1-tRNA + 78 EF-Tu.GTP.ser2-tRNA + 52 EF-Tu.GTP.ser3-tRNA + 39 EF-Tu.GTP.serT-tRNA + 91 EF-Tu.GTP.serV-tRNA + 130 EF-Tu.GTP.thr1-tRNA + 65 EF-Tu.GTP.thr2-tRNA + 65 EF-Tu.GTP.thr3-tRNA + 65 EF-Tu.GTP.thrU-tRNA + 52 EF-Tu.GTP.trpT-tRNA + 195 EF-Tu.GTP.tyr1-tRNA + 273 EF-Tu.GTP.val1-tRNA + 52 EF-Tu.GTP.val2-tRNA + 130 EF-Tu.GTP.val3-tRNA + 28730 mg2 + rib_ini_b3300_13 → rib_70_elo1_b3300_13_cplx | several | - | - | -
tl_elo_b3300_13_rib2 | 5733 H2O + rib_70_elo1_b3300_13_cplx → 5733 EF-G.GDP + 5733 EF-Tu.GDP + 455 ala1_tRNA + 78 ala2_tRNA + 247 arg1_tRNA + 13 argU_tRNA + 130 asn1_tRNA + 91 asp1_tRNA + 26 cysT_tRNA + 13 fmet_tRNA + 117 gln1_tRNA + 156 gln2_tRNA + 182 glu1_tRNA + 416 gly1_tRNA + 65 glyT_tRNA + 78 glyU_tRNA + 11466 H+ + 52 hisR_tRNA + 572 ile1_tRNA + 13 ile2_tRNA + 364 leu1_tRNA + 91 leu2_tRNA + 104 leuU_tRNA + 65 leuZ_tRNA + 221 lys1_tRNA + 195 met1_tRNA + 28730 mg2 + 416 phe1_tRNA + 11466 Phosphate + 182 pro1_tRNA + 39 pro2_tRNA + 39 proM_tRNA + rib_70_elo2_b3300_13_cplx + 39 ser1_tRNA + 78 ser2_tRNA + 52 ser3_tRNA + 39 serT_tRNA + 91 serV_tRNA + 130 thr1_tRNA + 65 thr2_tRNA + 65 thr3_tRNA + 65 thrU_tRNA + 52 trpT_tRNA + 195 tyr1_tRNA + 273 val1_tRNA + 52 val2_tRNA + 130 val3_tRNA | several | - | - | -
tl_elo_b3300_1_rib1 | 442 EF-G.GTP + 35 EF-Tu.GTP.ala1-tRNA + 6 EF-Tu.GTP.ala2-tRNA + 20 EF-Tu.GTP.arg1-tRNA + EF-Tu.GTP.argU-tRNA + 10 EF-Tu.GTP.asn1-tRNA + 7 EF-Tu.GTP.asp1-tRNA + 2 EF-Tu.GTP.cysT-tRNA + 9 EF-Tu.GTP.gln1-tRNA + 12 EF-Tu.GTP.gln2-tRNA + 14 EF-Tu.GTP.glu1-tRNA + 32 EF-Tu.GTP.gly1-tRNA + 5 EF-Tu.GTP.glyT-tRNA + 6 EF-Tu.GTP.glyU-tRNA + 4 EF-Tu.GTP.hisR-tRNA + 44 EF-Tu.GTP.ile1-tRNA + EF-Tu.GTP.ile2-tRNA + 28 EF-Tu.GTP.leu1-tRNA + 7 EF-Tu.GTP.leu2-tRNA + 8 EF-Tu.GTP.leuU-tRNA + 5 EF-Tu.GTP.leuZ-tRNA + 17 EF-Tu.GTP.lys1-tRNA + 15 EF-Tu.GTP.met1-tRNA + 32 EF-Tu.GTP.phe1-tRNA + 14 EF-Tu.GTP.pro1-tRNA + 3 EF-Tu.GTP.pro2-tRNA + 3 EF-Tu.GTP.proM-tRNA + 3 EF-Tu.GTP.ser1-tRNA + 6 EF-Tu.GTP.ser2-tRNA + 4 EF-Tu.GTP.ser3-tRNA + 3 EF-Tu.GTP.serT-tRNA + 7 EF-Tu.GTP.serV-tRNA + 10 EF-Tu.GTP.thr1-tRNA + 5 EF-Tu.GTP.thr2-tRNA + 5 EF-Tu.GTP.thr3-tRNA + 5 EF-Tu.GTP.thrU-tRNA + 4 EF-Tu.GTP.trpT-tRNA + 15 EF-Tu.GTP.tyr1-tRNA + 21 EF-Tu.GTP.val1-tRNA + 4 EF-Tu.GTP.val2-tRNA + 10 EF-Tu.GTP.val3-tRNA + 2210 mg2 + rib_ini_b3300_1 → rib_70_elo1_b3300_1_cplx | several | - | - | -
tl_elo_b3300_1_rib2 | 441 H2O + rib_70_elo1_b3300_1_cplx → 441 EF-G.GDP + 441 EF-Tu.GDP + 35 ala1_tRNA + 6 ala2_tRNA + 19 arg1_tRNA + argU_tRNA + 10 asn1_tRNA + 7 asp1_tRNA + 2 cysT_tRNA + fmet_tRNA + 9 gln1_tRNA + 12 gln2_tRNA + 14 glu1_tRNA + 32 gly1_tRNA + 5 glyT_tRNA + 6 glyU_tRNA + 882 H+ + 4 hisR_tRNA + 44 ile1_tRNA + ile2_tRNA + 28 leu1_tRNA + 7 leu2_tRNA + 8 leuU_tRNA + 5 leuZ_tRNA + 17 lys1_tRNA + 15 met1_tRNA + 2210 mg2 + 32 phe1_tRNA + 882 Phosphate + 14 pro1_tRNA + 3 pro2_tRNA + 3 proM_tRNA + rib_70_elo2_b3300_1_cplx + 3 ser1_tRNA + 6 ser2_tRNA + 4 ser3_tRNA + 3 serT_tRNA + 7 serV_tRNA + 10 thr1_tRNA + 5 thr2_tRNA + 5 thr3_tRNA + 5 thrU_tRNA + 4 trpT_tRNA + 15 tyr1_tRNA + 21 val1_tRNA + 4 val2_tRNA + 10 val3_tRNA | several | - | - | -
tl_elo_b3300_26_rib1 | 11492 EF-G.GTP + 910 EF-Tu.GTP.ala1-tRNA + 156 EF-Tu.GTP.ala2-tRNA + 520 EF-Tu.GTP.arg1-tRNA + 26 EF-Tu.GTP.argU-tRNA + 260 EF-Tu.GTP.asn1-tRNA + 182 EF-Tu.GTP.asp1-tRNA + 52 EF-Tu.GTP.cysT-tRNA + 234 EF-Tu.GTP.gln1-tRNA + 312 EF-Tu.GTP.gln2-tRNA + 364 EF-Tu.GTP.glu1-tRNA + 832 EF-Tu.GTP.gly1-tRNA + 130 EF-Tu.GTP.glyT-tRNA + 156 EF-Tu.GTP.glyU-tRNA + 104 EF-Tu.GTP.hisR-tRNA + 1144 EF-Tu.GTP.ile1-tRNA + 26 EF-Tu.GTP.ile2-tRNA + 728 EF-Tu.GTP.leu1-tRNA + 182 EF-Tu.GTP.leu2-tRNA + 208 EF-Tu.GTP.leuU-tRNA + 130 EF-Tu.GTP.leuZ-tRNA + 442 EF-Tu.GTP.lys1-tRNA + 390 EF-Tu.GTP.met1-tRNA + 832 EF-Tu.GTP.phe1-tRNA + 364 EF-Tu.GTP.pro1-tRNA + 78 EF-Tu.GTP.pro2-tRNA + 78 EF-Tu.GTP.proM-tRNA + 78 EF-Tu.GTP.ser1-tRNA + 156 EF-Tu.GTP.ser2-tRNA + 104 EF-Tu.GTP.ser3-tRNA + 78 EF-Tu.GTP.serT-tRNA + 182 EF-Tu.GTP.serV-tRNA + 260 EF-Tu.GTP.thr1-tRNA + 130 EF-Tu.GTP.thr2-tRNA + 130 EF-Tu.GTP.thr3-tRNA + 130 EF-Tu.GTP.thrU-tRNA + 104 EF-Tu.GTP.trpT-tRNA + 390 EF-Tu.GTP.tyr1-tRNA + 546 EF-Tu.GTP.val1-tRNA + 104 EF-Tu.GTP.val2-tRNA + 260 EF-Tu.GTP.val3-tRNA + 57460 mg2 + rib_ini_b3300_26 → rib_70_elo1_b3300_26_cplx | several | - | - | -
tl_elo_b3300_26_rib2 | 11466 H2O + rib_70_elo1_b3300_26_cplx → 11466 EF-G.GDP + 11466 EF-Tu.GDP + 910 ala1_tRNA + 156 ala2_tRNA + 494 arg1_tRNA + 26 argU_tRNA + 260 asn1_tRNA + 182 asp1_tRNA + 52 cysT_tRNA + 26 fmet_tRNA + 234 gln1_tRNA + 312 gln2_tRNA + 364 glu1_tRNA + 832 gly1_tRNA + 130 glyT_tRNA + 156 glyU_tRNA + 22932 H+ + 104 hisR_tRNA + 1144 ile1_tRNA + 26 ile2_tRNA + 728 leu1_tRNA + 182 leu2_tRNA + 208 leuU_tRNA + 130 leuZ_tRNA + 442 lys1_tRNA + 390 met1_tRNA + 57460 mg2 + 832 phe1_tRNA + 22932 Phosphate + 364 pro1_tRNA + 78 pro2_tRNA + 78 proM_tRNA + rib_70_elo2_b3300_26_cplx + 78 ser1_tRNA + 156 ser2_tRNA + 104 ser3_tRNA + 78 serT_tRNA + 182 serV_tRNA + 260 thr1_tRNA + 130 thr2_tRNA + 130 thr3_tRNA + 130 thrU_tRNA + 104 trpT_tRNA + 390 tyr1_tRNA + 546 val1_tRNA + 104 val2_tRNA + 260 val3_tRNA | several | - | - | -
tl_elo_b3301_1_rib1 | 143 EF-G.GTP + 13 EF-Tu.GTP.ala1-tRNA + 2 EF-Tu.GTP.ala2-tRNA + 14 EF-Tu.GTP.arg1-tRNA + 3 EF-Tu.GTP.asn1-tRNA + 2 EF-Tu.GTP.asp1-tRNA + 3 EF-Tu.GTP.gln1-tRNA + 9 EF-Tu.GTP.glu1-tRNA + 26 EF-Tu.GTP.gly1-tRNA + EF-Tu.GTP.hisR-tRNA + 10 EF-Tu.GTP.ile1-tRNA + 10 EF-Tu.GTP.leu1-tRNA + EF-Tu.GTP.leuU-tRNA + EF-Tu.GTP.leuZ-tRNA + 13 EF-Tu.GTP.lys1-tRNA + EF-Tu.GTP.met1-tRNA + 4 EF-Tu.GTP.phe1-tRNA + 3 EF-Tu.GTP.pro1-tRNA + EF-Tu.GTP.pro2-tRNA + EF-Tu.GTP.ser1-tRNA + 6 EF-Tu.GTP.ser2-tRNA + EF-Tu.GTP.thr1-tRNA + 5 EF-Tu.GTP.thr2-tRNA + 2 EF-Tu.GTP.thr3-tRNA + EF-Tu.GTP.thrU-tRNA + EF-Tu.GTP.tyr1-tRNA + 7 EF-Tu.GTP.val1-tRNA + 2 EF-Tu.GTP.val3-tRNA + 715 mg2 + rib_ini_b3301_1 → rib_70_elo1_b3301_1_cplx | several | - | - | -
tl_elo_b3301_1_rib2 | 142 H2O + rib_70_elo1_b3301_1_cplx → 142 EF-G.GDP + 142 EF-Tu.GDP + 13 ala1_tRNA + 2 ala2_tRNA + 14 arg1_tRNA + 3 asn1_tRNA + 2 asp1_tRNA + fmet_tRNA + 3 gln1_tRNA + 8 glu1_tRNA + 26 gly1_tRNA + 284 H+ + hisR_tRNA + 10 ile1_tRNA + 10 leu1_tRNA + leuU_tRNA + leuZ_tRNA + 13 lys1_tRNA + met1_tRNA + 715 mg2 + 4 phe1_tRNA + 284 Phosphate + 3 pro1_tRNA + pro2_tRNA + rib_70_elo2_b3301_1_cplx + ser1_tRNA + 6 ser2_tRNA + thr1_tRNA + 5 thr2_tRNA + 2 thr3_tRNA + thrU_tRNA + tyr1_tRNA + 7 val1_tRNA + 2 val3_tRNA | several | - | - | -
tl_elo_b3301_4_rib1 | 572 EF-G.GTP + 52 EF-Tu.GTP.ala1-tRNA + 8 EF-Tu.GTP.ala2-tRNA + 56 EF-Tu.GTP.arg1-tRNA + 12 EF-Tu.GTP.asn1-tRNA + 8 EF-Tu.GTP.asp1-tRNA + 12 EF-Tu.GTP.gln1-tRNA + 36 EF-Tu.GTP.glu1-tRNA + 104 EF-Tu.GTP.gly1-tRNA + 4 EF-Tu.GTP.hisR-tRNA + 40 EF-Tu.GTP.ile1-tRNA + 40 EF-Tu.GTP.leu1-tRNA + 4 EF-Tu.GTP.leuU-tRNA + 4 EF-Tu.GTP.leuZ-tRNA + 52 EF-Tu.GTP.lys1-tRNA + 4 EF-Tu.GTP.met1-tRNA + 16 EF-Tu.GTP.phe1-tRNA + 12 EF-Tu.GTP.pro1-tRNA + 4 EF-Tu.GTP.pro2-tRNA + 4 EF-Tu.GTP.ser1-tRNA + 24 EF-Tu.GTP.ser2-tRNA + 4 EF-Tu.GTP.thr1-tRNA + 20 EF-Tu.GTP.thr2-tRNA + 8 EF-Tu.GTP.thr3-tRNA + 4 EF-Tu.GTP.thrU-tRNA + 4 EF-Tu.GTP.tyr1-tRNA + 28 EF-Tu.GTP.val1-tRNA + 8 EF-Tu.GTP.val3-tRNA + 2860 mg2 + rib_ini_b3301_4 → rib_70_elo1_b3301_4_cplx | several | - | - | -